Organism: Rattus norvegicus
Category: Metabolite Pathway / Metabolic

Description
A triglyceride (TG, triacylglycerol, TAG, or triacylglyceride) is an ester derived from glycerol and three fatty acids. Triglycerides are the main constituents of body fat in humans and other animals, as well as vegetable fat. They are also present in the blood to enable the bidirectional transference of adipose fat and blood glucose from the liver, and are a major component of human skin oils (Wikipedia). De novo biosynthesis of triglycerides is also known as the phosphatidic acid pathway, and it is mainly associated with the liver and adipose tissue. All membrane-localized enzymes are coloured dark green in the image. First, dihydroxyacetone phosphate (or glycerone phosphate) from glycolysis is used by the cytosolic enzyme glycerol-3-phosphate dehydrogenase [NAD(+)] to synthesize sn-glycerol 3-phosphate. Second, the mitochondrial outer membrane enzyme glycerol-3-phosphate acyltransferase esterifies an acyl-group to the sn-1 position of sn-glycerol 3-phosphate to form 1-acyl-sn-glycerol 3-phosphate (lysophosphatidic acid or LPA). The next three steps are localized to the endoplasmic reticulum membrane. The enzyme 1-acyl-sn-glycerol-3-phosphate acyltransferase converts LPA into phosphatidic acid (1,2-diacyl-sn-glycerol 3-phosphate) by esterifying an acyl-group to the sn-2 position of the glycerol backbone. Next, magnesium-dependent phosphatidate phosphatase catalyzes the conversion of phosphatidic acid into diacylglycerol. Last, the enzyme diacylglycerol O-acyltransferase synthesizes triacylglycerol from diacylglycerol and a fatty acyl-CoA.

Steps
1. NADH + Dihydroxyacetone phosphate + Hydrogen Ion => NAD + Glycerol 3-phosphate; catalysed by Glycerol-3-phosphate dehydrogenase [NAD(+)], cytoplasmic (Gpd1l)
2. Glycerol 3-phosphate + cis-Vaccenoyl-CoA => Coenzyme A + LPA(18:1(11Z)/0:0); catalysed by Glycerol-3-phosphate acyltransferase 2, mitochondrial (Gpat2)
3. Transport: LPA(18:1(11Z)/0:0) [Mitochondrial Outer Membrane] => LPA(18:1(11Z)/0:0) [Endoplasmic Reticulum Membrane]
4. Linoleoyl-CoA + LPA(18:1(11Z)/0:0) => Coenzyme A + PA(18:1(11Z)/18:2(9Z,12Z)); catalysed by 1-acylglycerol-3-phosphate O-acyltransferase 1
5. Water + PA(18:1(11Z)/18:2(9Z,12Z)) => DG(18:1(11Z)/18:2(9Z,12Z)/0:0) + Phosphate; catalysed by Lipin 2
6. Eicosanoyl-CoA + DG(18:1(11Z)/18:2(9Z,12Z)/0:0) => Coenzyme A + TG(18:1(11Z)/18:2(9Z,12Z)/20:0); catalysed by Diacylglycerol O-acyltransferase (Dgat1)

Linked pathways
Glycolysis via Dihydroxyacetone phosphate

Proteins
Glycerol-3-phosphate dehydrogenase [NAD(+)] (Gpd1l, D3ZAP9); Glycerol-3-phosphate acyltransferase 2, mitochondrial (Gpat2, D3ZI76); 1-acylglycerol-3-phosphate O-acyltransferase 1; Lipin 2; Diacylglycerol O-acyltransferase 1 (Dgat1, Q9ERM3)

Metabolites
Coenzyme A; DG(18:1(11Z)/18:2(9Z,12Z)/0:0); Dihydroxyacetone phosphate; Eicosanoyl-CoA; Glycerol 3-phosphate; Hydrogen Ion; LPA(18:1(11Z)/0:0); Linoleoyl-CoA; NAD; NADH; PA(18:1(11Z)/18:2(9Z,12Z)); Phosphate; TG(18:1(11Z)/18:2(9Z,12Z)/20:0); Water; cis-Vaccenoyl-CoA

References
PMID 15057822, PMID 22673903

Pathway: De Novo Triacylglycerol Biosynthesis TG(18:1(11Z)/18:2(9Z,12Z)/20:0) (SMP0090167, PW091187)